A KEGG organism pathway
Organism: Clostridium botulinum A2 (Prokaryotes > Bacteria > Clostridia > Clostridium)
Genes are placed on KEGG's reference pathway by orthology. The organism may not use every step.

## Reactions
Malonyl-CoA + Acyl-carrier protein => Malonyl-[acyl-carrier protein]. Malonyl-CoA + Acyl-carrier protein <=> CoA + Malonyl-[acyl-carrier protein] (R01626, EC 2.3.1.39). Catalysed by [acyl-carrier-protein] S-malonyltransferase: fabD (CLM_4093).
Apo-[acyl-carrier protein] => Acyl-carrier protein. CoA + Apo-[acyl-carrier protein] <=> Adenosine 3',5'-bisphosphate + Acyl-carrier protein (R01625, EC 2.7.8.7). Catalysed by holo-[acyl-carrier protein] synthase: acpS (CLM_3863).

## Compounds on the reference map, across all species
Acetyl-CoA; D-Glucose; Malonyl-CoA; Acyl-carrier protein; alpha,alpha-Trehalose; Malonyl-[acyl-carrier protein]; Long-chain acyl-CoA; Apo-[acyl-carrier protein]; Long-chain acyl-[acyl-carrier protein]; Very-long-chain acyl-CoA; Glucose monomycolate; Very-long-chain alpha-carboxyacyl-CoA; Long-chain 3-oxoacyl-[acyl-carrier protein]; Long-chain (3R)-3-hydroxyacyl-[acyl-carrier protein]; Long-chain trans-2-enoyl-[acyl-carrier protein]; Very-long-chain acyl-[acyl-carrier protein]; Very-long-chain 3-oxoacyl-[acyl-carrier protein]; Very-long-chain (3R)-3-hydroxyacyl-[acyl-carrier protein]; Very-long-chain trans-2-enoyl-[acyl-carrier protein]; Ultra-long-chain mono-unsaturated acyl-[acyl-carrier protein]; Ultra-long-chain mono-unsaturated 3-oxo-fatty acyl-[acyl-carrier protein]; Ultra-long-chain mono-unsaturated (3R)-3-hydroxyacyl-[acyl-carrier protein]; Ultra-long-chain mono-unsaturated trans-2-enoyl-[acyl-carrier protein]; Ultra-long-chain di-unsaturated acyl-[acyl-carrier protein]; Ultra-long-chain di-unsaturated 3-oxo-fatty acyl-[acyl-carrier protein]; Ultra-long-chain di-unsaturated (3R)-3-hydroxyacyl-[acyl-carrier protein]; Ultra-long-chain di-unsaturated trans-2-enoyl-[acyl-carrier protein]; Meromycolic acid; Meromycoloyl-[acp Pks13]; Trehalose mycolic-beta-ketoester; Trehalose monomycolate; Trehalose dimycolate; Mycolic acid; mAGP

The pathway described above: Mycolic acid biosynthesis - Clostridium botulinum A2
KEGG pathway cby00074
Class: Metabolism > Lipid metabolism

Mycolic acids are alpha-alkyl, beta-hydroxy long-chain fatty acids, which are essential components of the cell walls of mycobacteria and related bacteria such as Nocardia and Rhodococcus. The structures of mycolic acids are composed of a meromycolic chain and an alpha-branch. Functional groups and carbon chain lengths vary depending on the genus, species and strain levels of bacteria. Corynebacteria also synthesize mycolic acids, called corynomycolic acids, which are shorter and less modified than mycobacterial mycolic acids. In mycobacteria, the biosynthetic pathway starts with de novo synthesis and elongation of fatty acids by FAS I and FAS II, respectively. FAS II products undergo further elongation, desaturation and modification to produce meromycolic acids, while carboxylation of very-long-chain acyl-CoA further elongated by FAS I yields carboxyacyl-CoA (alpha-branch). Mycolic beta-ketoester formed by condensation of the activated meromycolic chain and the carboxylated acyl chain, upon reduction, leads to the mature mycolate, TMM (trehalose monomycolate). Mycolyltransferase (Ag85) then catalyzes the transfer of a mycolate from TMM to the cell wall arabinogalactan and to other TMMs to form mAGP and TDM (trehalose dimycolate), respectively.

## Related pathways
Fatty acid biosynthesis; Starch and sucrose metabolism
